# Cardiolipin Biosynthesis CL(16:1(9Z)/18:1(9Z)/20:2(11Z,14Z)/16:0) (SMP0210099)

Organism: Homo sapiens
Category: Metabolite Pathway / Metabolic

## Summary
Cardiolipin (CL) is an important component of the inner mitochondrial membrane where it constitutes about 20% of the total lipid composition. It is essential for the optimal function of numerous enzymes that are involved in mitochondrial energy metabolism (Wikipedia). Cardiolipin biosynthesis occurs mainly in the mitochondria, but there also exists an alternative synthesis route for CDP-diacylglycerol that takes place in the endoplasmic reticulum. This second route may supplement this pathway. All membrane-localized enzymes are coloured dark green in the image. First, dihydroxyacetone phosphate (or glycerone phosphate) from glycolysis is used by the cytosolic enzyme glycerol-3-phosphate dehydrogenase [NAD(+)] to synthesize sn-glycerol 3-phosphate. Second, the mitochondrial outer membrane enzyme glycerol-3-phosphate acyltransferase esterifies an acyl-group to the sn-1 position of sn-glycerol 3-phosphate to form 1-acyl-sn-glycerol 3-phosphate (lysophosphatidic acid or LPA). Third, the enzyme 1-acyl-sn-glycerol-3-phosphate acyltransferase converts LPA into phosphatidic acid (PA or 1,2-diacyl-sn-glycerol 3-phosphate) by esterifying an acyl-group to the sn-2 position of the glycerol backbone. PA is then transferred to the inner mitochondrial membrane to continue cardiolipin synthesis. Fourth, magnesium-dependent phosphatidate cytidylyltransferase catalyzes the conversion of PA into CDP-diacylglycerol. Fifth, CDP-diacylglycerol--glycerol-3-phosphate 3-phosphatidyltransferase synthesizes phosphatidylglycerophosphate (PGP). Sixth, phosphatidylglycerophosphatase and protein-tyrosine phosphatase dephosphorylates PGP to form phosphatidylglycerol (PG). Last, cardiolipin synthase catalyzes the synthesis of cardiolipin by transferring a phosphatidyl group from a second CDP-diacylglycerol to PG. It requires a divalent metal cation cofactor.

## Reactions among these elements
1. Dihydroxyacetone phosphate + NADH => Glycerol 3-phosphate + NAD; catalysed by Glycerol-3-phosphate dehydrogenase [NAD(+)], cytoplasmic (GPD1)
2. LysoPA(16:1(9Z)/0:0) + Oleoyl-CoA => PA(16:1(9Z)/18:1(9Z)) + Coenzyme A; catalysed by 1-Acyl-sn-glycerol-3-phosphate acyltransferase epsilon (AGPAT5)
3. Cytidine triphosphate + PA(16:1(9Z)/18:1(9Z)) => Pyrophosphate + CDP-DG(16:1(9Z)/18:1(9Z)); catalysed by Phosphatidate cytidylyltransferase 2 (CDS2)
4. CDP-DG(16:1(9Z)/18:1(9Z)) + Glycerol 3-phosphate => PGP(16:1(9Z)/18:1(9Z)) + Cytidine monophosphate; catalysed by CDP-diacylglycerol--glycerol-3-phosphate 3-phosphatidyltransferase, mitochondrial (PGS1)

## Proteins
Glycerol-3-phosphate dehydrogenase [NAD(+)], cytoplasmic (GPD1, P21695); 1-Acyl-sn-glycerol-3-phosphate acyltransferase epsilon (AGPAT5, Q9NUQ2); Phosphatidate cytidylyltransferase 2 (CDS2, O95674); CDP-diacylglycerol--glycerol-3-phosphate 3-phosphatidyltransferase, mitochondrial (PGS1, Q32NB8); Phosphatidylglycerophosphatase and protein-tyrosine phosphatase 1 (PTPMT1, Q8WUK0); Cardiolipin synthase (CRLS1, Q9UJA2)

## Metabolites
CDP-DG(16:1(9Z)/18:1(9Z)); Cytidine monophosphate; Cytidine triphosphate; Dihydroxyacetone phosphate; Glycerol 3-phosphate; LysoPA(16:1(9Z)/0:0); NAD; NADH; Oleoyl-CoA; PA(16:1(9Z)/18:1(9Z)); PG(16:0/16:0); PGP(16:1(9Z)/18:1(9Z))

## References
PMID 16678169, PMID 21173190, PMID 22409430, PMID 18238778, PMID 24549054, PMID 7772607, PMID 14702039, PMID 17974005